ROS detoxification in Corynebacterium ureicelerivorans
Subsystem of AGORA 1.03 Corynebacterium ureicelerivorans, a genome-scale metabolic model of Corynebacterium ureicelerivorans. It holds 3 reactions and 4 genes.

- 2 H+ + 2 superoxide => Hydrogen peroxide + O2 in the cytosol. Superoxide Dismutase (EC 1.15.1.1), encoded by g.244935.CDS.2232.
- Hydrogen peroxide + Reduced thioredoxin => 2 H2O + Oxidized thioredoxin in the cytosol. hydrogen peroxide reductase (thioredoxin) (EC 1.11.1.15, 1.11.1.16), encoded by g.244935.CDS.2063 or g.244935.CDS.2177.
- 2 Hydrogen peroxide => 2 H2O + O2 in the cytosol. Hydrogen-Peroxide:Hydrogen-Peroxide Oxidoreductase Ec:1.11.1.6, encoded by g.244935.CDS.196 or g.244935.CDS.196.

Genes: g.244935.CDS.2232, g.244935.CDS.2063, g.244935.CDS.2177, g.244935.CDS.196